One subsystem of Lactobacillus rhamnosus LOCK908 (Tjmoutinho/Lactobacillus), a genome-scale metabolic model of Lacticaseibacillus rhamnosus: 4 reactions and 2 genes.
The model file names no subsystems; reactions are grouped by the subsystem or pathway that their identifiers have in BiGG, VMH, KEGG or MetaCyc, so a group may be only a fragment of its pathway.

1. 5,6,7,8-tetrahydrobiopterin:NAD+ oxidoreductase, EC 1.5.1.34, 1.6.99.7
   NADH + H+ + Dihydrobiopterin <=> NAD + Tetrahydrobiopterin  (cytosol)
   Genes: 1318634_._3_._peg_._1454

2. 5,6,7,8-tetrahydrobiopterin:NADP+ oxidoreductase, EC 1.5.1.34
   NADPH + H+ + Dihydrobiopterin <=> NADP + Tetrahydrobiopterin  (cytosol)
   Genes: 1318634_._3_._peg_._1454

3. 7,8-dihydropteroate:L-glutamate ligase (ADP-forming), EC 6.3.2.12, 6.3.2.17
   ATP + L-Glutamate + Dihydropteroate => ADP + Phosphate + H+ + Dihydrofolate  (cytosol)
   Genes: 1318634_._3_._peg_._1275 and 1318634_._3_._peg_._1275

4. Tetrahydrofolate:L-glutamate gamma-ligase (ADP-forming), EC 6.3.2.17
   ATP + L-Glutamate + Tetrahydrofolate => ADP + Phosphate + H+ + THF-L-glutamate  (cytosol)
   Genes: 1318634_._3_._peg_._1275 and 1318634_._3_._peg_._1275

Genes: 1318634_._3_._peg_._1454, 1318634_._3_._peg_._1275

Subsystem: Folate biosynthesis